E_coli_HM605 (behzadk/ParaGEM), a genome-scale metabolic model of an organism or community that the file does not name: subsystems with one or two reactions
The model file names no subsystems; reactions are grouped by the subsystem or pathway that their identifiers have in BiGG, VMH, KEGG or MetaCyc, so a group may be only a fragment of its pathway.

Benzoate degradation
1. 3-oxoadipyl-CoA thiolase (3OXCOAT), EC 2.3.1.174
   CoA + 3-Oxoadipyl-CoA => Acetyl-CoA + Succinyl-CoA  (cytosol)
   Genes: EIL77980_1

Urea cycle and metabolism of amino groups
1. 4-Aminobutyraldehyde:NAD+ oxidoreductase (4ABUTD), EC 1.2.1.3
   4-Aminobutanal + H2O + NADP+ => 4-Aminobutanoate + 2 H+ + NADPH  (cytosol)
   Genes: EIL70620_1 or EIL79773_1

Amino acids and related molecules
1. Acetylornithine deacetylase (ACODA_1), EC 3.5.1.14, 3.5.1.16
   N2-Acetyl-L-ornithine + H2O => Acetate + L Ornithine  (cytosol)
   Genes: EIL78037_1
2. Ornithine carbamoyltransferase (OCBT_1), EC 2.1.3.3
   Carbamoyl phosphate + L Ornithine <=> L-Citrulline + H+ + Phosphate  (cytosol)
   Genes: EIL78039_1

Vitamins and Cofactor Biosynthesis
1. Acyl Carrier Protein Synthase (ACPS), EC 3.6.1.-
   CoA + H2O => 2 H+ + Pantetheine 4'-phosphate + Adenosine 3',5'-bisphosphate  (cytosol)
   Genes: EIL72488_1
2. Oxygen Independent coproporphyrinogen-III oxidase (CPPPGOAN2)
   2 S-Adenosyl-L-methionine + Coproporphyrinogen III + 2 NADPH + 2 Ferredoxin (oxidized form 4:2) => 2 CO2 + 2 5'-Deoxyadenosine + 2 H+ + 2 L-Methionine + 2 NADP+ + Protoporphyrinogen IX + 2 Ferredoxin (reduced form 4:2)  (cytosol)
   Genes: EIL79297_1

TCA cycle
1. Pyruvate dehydrogenase (dihydrolipoamide dehydrogenase) reversible (PDHcr), EC 1.8.1.4
   NAD+ + Dihydrolipoamide => H+ + NADH + Lipoamide  (cytosol)
   Genes: EIL74897_1 or EIL81398_1
2. Oxoglutarate dehydrogenase (lipoamide) (AKGDa), EC 1.2.4.2
   2-Oxoglutarate + H+ + Lipoamide <=> CO2 + S Succinyldihydrolipoamide  (cytosol)
   Genes: EIL81400_1

Glycerolipid metabolism
1. Alcohol dehydrogenase  glycerol  NADP (ALCD19y), EC 1.1.1.72
   D-Glyceraldehyde + H+ + NADPH => Glycerol + NADP+  (cytosol)
   Genes: EIL72553_1
2. D-Glyceraldehyde dehydrogenase (GLYALDDr), EC 1.2.1.3
   D-Glyceraldehyde + H2O + NAD+ => (R)-Glycerate + 2 H+ + NADH  (cytosol)
   Genes: EIL70620_1 or EIL79773_1

Redox Metabolism
1. Aldehyde dehydrogenase  formaldehyde  NAD (ALDD1), EC 1.2.1.46
   Formaldehyde + H2O + NAD+ => Formate + 2 H+ + NADH  (cytosol)
   Genes: EIL75051_1

Sulfur metabolism
1. Aminoacetaldehyde oxidation (ALDD31)
   Aminoacetaldehyde + H2O + NAD+ => Glycine + 2 H+ + NADH  (cytosol)
   Genes: EIL70620_1 or EIL79773_1
2. Sulfite reductase (NADPH2) (SULRi), EC 1.8.1.2
   5 H+ + 3 NADPH + Sulfite => 3 H2O + Hydrogen sulfide + 3 NADP+  (cytosol)
   Genes: EIL77874_1 and EIL77875_1

Purine metabolism
1. Allantoin transport in via proton symport (ALLTNt2r)
   Allantoin [extracellular space] + H+ [extracellular space] <=> Allantoin [cytosol] + H+ [cytosol]
   Genes: EIL75630_1

Ubiquinone Biosynthesis
1. S-adenosylmethione:2-demthylmenaquinone methyltransferase (menaquinone 8) (AMMQT8)
   2-Demethylmenaquinone 8 + S-Adenosyl-L-methionine + H+ => S-Adenosyl-L-homocysteine + Menaquinol 8  (cytosol)
   Genes: EIL81109_1

ARG transport
1. Arginine/ornithine antiporter (ARGORNt7)
   Ornithine [cytosol] + L-Arginine [extracellular space] <=> L-Arginine [cytosol] + Ornithine [extracellular space]
   Genes: EIL72832_1 or EIL81677_1

Alternate Carbon and Nitrogen source, Amines and Polyamines Metabolism
1. Betaine-aldehyde dehydrogenase (BETALDHy), EC 1.2.1.8
   Betaine aldehyde + H2O + NADP+ => Glycine betaine + 2 H+ + NADPH  (cytosol)
   Genes: EIL75067_1
2. CHOLINE-SULFATASE-RXN (CHOLSH), EC 3.1.6.6
   H2O + Choline sulfate => Choline + H+ + Sulfate  (cytosol)
   Genes: EIL82398_1

Butanoate metabolism
1. R R  butanediol dehydrogenase (BTDD_RR), EC 1.1.1.4
   NAD+ + R R 2 3 Butanediol <=> H+ + NADH + R Acetoin  (cytosol)
   Genes: EIL72558_1
2. HCO3 equilibration reaction (HCO3E), EC 4.2.1.1
   CO2 + H2O <=> H+ + Bicarbonate  (cytosol)
   Genes: EIL82549_1 (can also be spontaneous)

Cellulose Metabolism
1. Cellobiose phosphorylase (CEPA), EC 2.4.1.20
   Phosphate + Cellobiose <=> D-Glucose 1-phosphate + D-Glucose  (cytosol)

Other Amino Acid Metabolism
1. Choline dehydrogenase (CHOLD), EC 1.1.1.1
   Choline + NAD+ => Betaine aldehyde + H+ + NADH  (cytosol)
   Genes: EIL74886_1 or EIL79771_1 or EIL80345_1

Other function
1. Choline dehydrogenase  FAD dependent (CHOLD2), EC 1.1.99.1
   Choline + FAD => Betaine aldehyde + FADH2  (cytosol)
   Genes: EIL75811_1

Nucleotide Metabolism
1. CMP deaminase (CMPDAi), EC 3.5.4.12
   CMP + H+ + H2O => Ammonium + UMP  (cytosol)
   Genes: EIL77505_1

Pyrimidine metabolism
1. DCMP deaminase (DCMPDA), EC 3.5.4.12
   DCMP + H+ + H2O <=> DUMP + Ammonium  (cytosol)
   Genes: EIL77505_1

Secondary transporters
1. 2-dehydro-3-deoxy-D-gluconate transport via proton symport, reversible (DDGLCNt2r)
   2-Dehydro-3-deoxy-D-gluconate [extracellular space] + H+ [extracellular space] <=> 2-Dehydro-3-deoxy-D-gluconate [cytosol] + H+ [cytosol]
   Genes: EIL79181_1
2. D sorbitol transport in via proton symport (SBTt2)
   H+ [extracellular space] + D-Sorbitol [extracellular space] => H+ [cytosol] + D-Sorbitol [cytosol]
   Genes: EIL72843_1

Methane metabolism
1. Formate dehydrogenase (FDH), EC 1.2.1.2
   Formate + NAD+ => CO2 + NADH  (cytosol)
   Genes: EIL73016_1 and EIL79193_1

Phosphate and sulfur
1. FmnRD dependent monooxygenase  methanesulfonate (FDMO_1)
   Methanesulfonate + O2 + Flavin mononucleotide reduced => Formaldehyde + FMN + H+ + H2O + Sulfite  (cytosol)
2. Sulfite reductase  NADPH2 (SULR_1), EC 1.8.1.2
   4 H+ + 3 NADPH + Sulfite => 3 H2O + Hydrogen sulfide + 3 NADP+  (cytosol)
   Genes: EIL77846_1

Iron uptake and metabolism
1. Flavodoxin reductase (NADPH) (FLDR2)
   2 Flavodoxin semi oxidized + NADPH => 2 Flavodoxin reduced + H+ + NADP+  (cytosol)
   Genes: (EIL75803_1 and EIL79167_1) or (EIL78139_1 and EIL79167_1)

Membrane bioenergetics
1. FMN reductase  NADPH dependent (FMNRy)
   FMN + H+ + NADPH => NADP+ + Flavin mononucleotide reduced  (cytosol)
   Genes: EIL76224_1

DGLU transport
1. D glutamate transport in via proton symport (GLU_Dt2)
   H+ [extracellular space] + D-Glutamate [extracellular space] => D-Glutamate [cytosol] + H+ [cytosol]

Glyoxylate and dicarboxylate metabolism
1. Glycolate oxidase (GLYCTO1), EC 1.1.3.15
   Glycolate + O2 => Glyoxylate + Hydrogen peroxide  (cytosol)
   Genes: EIL72661_1 or EIL77866_1
2. Glyoxylate oxidase (GLXO1)
   Glyoxylate + H2O + NAD+ => 2 H+ + NADH + Oxalate  (cytosol)
   Genes: EIL70620_1 or EIL79773_1

Glutathione metabolism
1. Glutathione peridoxase (GTHPi), EC 1.11.1.9
   2 Reduced glutathione + Hydrogen peroxide => Oxidized glutathione + 2 H2O  (cytosol)
   Genes: EIL72612_1

Tyrosine metabolism
1. 2-hydroxyhepta-2,4-diene-1,7-dioate isomerase (HHDDI)
   2-Hydroxyhepta-2-4-dienedioate <=> 2-Oxohept-3-ene-1,7-dioate  (cytosol)
   Genes: EIL71782_1 or EIL80070_1
2. 2-oxo-hept-3-ene-1,7-dioate hydratase (OHEDH), EC 4.2.1.-
   H2O + 2-Oxohept-3-ene-1,7-dioate => 2,4-Dihydroxyhept-2-enedioate  (cytosol)
   Genes: EIL71786_1

Central Metabolism
1. Inositol 2-dehydrogenase (INS2D), EC 1.1.1.18
   Myo-Inositol + NAD+ => H+ + NADH + 2-Inosose  (cytosol)
   Genes: EIL74484_1

Polyprenyl Metabolism
1. 2C-methyl-D-erythritol 2,4 cyclodiphosphate dehydratase (MECDPDH)
   2-C-methyl-D-erythritol 2,4-cyclodiphosphate + H+ => 1-hydroxy-2-methyl-2-(E)-butenyl 4-diphosphate + H2O  (cytosol)
   Genes: EIL70724_1

Inositol phosphate metabolism
1. Myo Inositol 1 phosphate synthase (MI1PS), EC 5.5.1.4
   D-Glucose 6-phosphate => 1D-myo-Inositol 1-phosphate  (cytosol)

1 2 Propanediol Catabolism
1. Methylmalonate-semialdehyde dehydrogenase (propanol) (MMSAD2), EC 1.2.1.87
   CoA + NAD+ + Propanal <=> H+ + NADH + Propanoyl-CoA  (cytosol)
   Genes: EIL70789_1 or EIL81654_1

Starch and sucrose metabolism
1. Maltose phosphorylase (MPL), EC 2.4.1.8
   Maltose + Phosphate => D-Glucose + Beta D Glucose 1 phosphate  (cytosol)
   Genes: EIL74483_1
2. Alpha,alpha-trehalase (TREHe), EC 3.2.1.28
   H2O + Trehalose => 2 D-Glucose  (extracellular space)
   Genes: EIL80227_1

Oxidoreduction of electron transfer metabolites
1. NADH dehydrogenase (ubiquinone-8 & 3.5 protons) (NADH6), EC 1.6.5.3
   4.5 H+ [cytosol] + NADH [cytosol] + Ubiquinone-8 [cytosol] => NAD+ [cytosol] + Ubiquinol-8 [cytosol] + 3.5 H+ [extracellular space]
   Genes: EIL71315_1 and EIL71316_1 and EIL71317_1 and EIL71318_1 and EIL71319_1 and EIL71320_1 and EIL71321_1 and EIL71322_1 and EIL71323_1 and EIL71324_1 and EIL71325_1 and EIL71326_1 and EIL71327_1

Other
1. Ammomnium proton dissociation (NH3c)
   H+ + Ammonia <=> Ammonium  (cytosol)
   Genes: none (spontaneous)

Biomass and maintenance functions
1. Nucleoside-triphosphatase (ATP) (NTP1), EC 3.6.4.9
   ATP + H2O => ADP + H+ + Phosphate  (cytosol)
   Genes: EIL70568_1 or EIL73526_1 or EIL81794_1 or EIL82402_1
2. ATP maintenance requirement (ATPM), EC 3.6.1.15, 3.6.1.3, 3.6.1.5
   ATP + H2O => ADP + H+ + Phosphate  (cytosol)
   Genes: none (spontaneous)

ORN transport
1. Ornithine transport via ABC system (ORNabc), EC 3.6.3.21
   ATP [cytosol] + H2O [cytosol] + Ornithine [extracellular space] => ADP [cytosol] + H+ [cytosol] + Ornithine [cytosol] + Phosphate [cytosol]
   Genes: EIL71280_1 and EIL71346_1 and EIL71347_1 and EIL71348_1

Respiration
1. Polyphosphate kinase (PPK2r)
   ATP + Diphosphate => ADP + Inorganic triphosphate  (cytosol)
   Genes: EIL70706_1
2. Polyphosphate kinase (PPKr)
   ATP + Phosphate => ADP + Diphosphate  (cytosol)
   Genes: EIL70706_1

Vitamin B6 metabolism
1. Pyridoxine oxidase (PYDXNO), EC 1.4.3.5
   O2 + Pyridoxine => Hydrogen peroxide + Pyridoxal  (cytosol)
   Genes: EIL81982_1

Raffinose Metabolism
1. Raffinose hydrolyzing enzyme (RAFH), EC 3.2.1.26
   H2O + Raffinose => D-Fructose + Melibiose  (cytosol)
   Genes: EIL72198_1

Alternate Carbon source
1. Raffinose hydrolase (RAFHpp), EC 3.2.1.26
   H2O + Raffinose => D-Fructose + Melibiose  (periplasm)
   Genes: EIL72198_1

PEP-dependent transporter
1. D-sorbitol transport via PEP:Pyr PTS (SBTpts)
   Phosphoenolpyruvate [cytosol] + D-Sorbitol [extracellular space] => Pyruvate [cytosol] + D-Sorbitol 6-phosphate [cytosol]
   Genes: EIL70835_1 and EIL70836_1 and EIL77932_1 and EIL77933_1 and EIL77934_1

Aromatic Compound degradation
1. Succinyl:benzoate CoA transferase (SUCBZT1)
   4 H+ + Succinyl-CoA + Benzoate <=> Succinate + Benzoyl-CoA  (cytosol)
   Genes: EIL70621_1
2. Succinyl:4-hydroxybenzoate CoA transferase (SUCBZT2)
   4-Hydroxybenzoate + Succinyl-CoA <=> Succinate + 4 hydroxybenoyl CoA  (cytosol)
   Genes: EIL70621_1

SUCC transport
1. Succinate transport via ABC system (SUCCabc)
   ATP [cytosol] + H2O [cytosol] + Succinate [extracellular space] => ADP [cytosol] + H+ [cytosol] + Phosphate [cytosol] + Succinate [cytosol]
   Genes: EIL79778_1

FUM transport
1. Succinate:fumarate antiporter (SUCFUMt)
   Succinate [cytosol] + Fumarate [extracellular space] <=> Fumarate [cytosol] + Succinate [extracellular space]
   Genes: EIL75742_1 or EIL81479_1 or EIL81819_1

Cofactor and Prosthetic Group Metabolism
1. Hydrogen peroxide reductase (thioredoxin) (THIORDXi), EC 1.11.1.16
   Hydrogen peroxide + Reduced thioredoxin => 2 H2O + Oxidized thioredoxin  (cytosol)
   Genes: EIL72612_1 or (EIL70619_1 and EIL70697_1) or (EIL70697_1 and EIL75642_1) or (EIL70697_1 and EIL80898_1)

Thiamine metabolism
1. Thiaminase (TMN), EC 3.5.99.2
   H2O + Thiamin => 4-Amino-5-hydroxymethyl-2-methylpyrimidine + 4-Methyl-5-(2-hydroxyethyl)-thiazole + H+  (cytosol)

Tryptophan metabolism
1. Tryptophan transaminase (TRPTA), EC 2.6.1.27
   2-Oxoglutarate + L-Tryptophan <=> L-Glutamate + Indolepyruvate  (cytosol)
   Genes: EIL74706_1 or EIL76245_1 or EIL81401_1 or EIL82328_1

Nucleotides and nucleic acids
1. Uricase (URIC), EC 1.7.3.3
   2 H2O + O2 + Urate => Allantoin + CO2 + Hydrogen peroxide  (cytosol)
   Genes: EIL72279_1